# Inositol phosphate metabolism - Klebsiella michiganensis HKOPL1
KEGG pathway koy00562
Organism: Klebsiella michiganensis HKOPL1 (Prokaryotes > Bacteria > Enterobacteria > Klebsiella)
The steps and any description are KEGG's general ones. This genome's genes are matched to them by orthology.
Class: Metabolism > Carbohydrate metabolism

Reactions
* 1D-myo-Inositol 3-phosphate => myo-Inositol. 1D-myo-Inositol 3-phosphate + H2O <=> myo-Inositol + Orthophosphate (R01187, EC 3.1.3.25). Catalysed by myo-inositol-1(or 4)-monophosphatase: J415_10100, J415_23500.
* Inositol 1-phosphate => myo-Inositol. Inositol 1-phosphate + H2O <=> myo-Inositol + Orthophosphate (R01185, EC 3.1.3.25). Catalysed by myo-inositol-1(or 4)-monophosphatase: J415_10100, J415_23500.
* myo-Inositol <=> 2,4,6/3,5-Pentahydroxycyclohexanone. myo-Inositol + NAD+ <=> 2,4,6/3,5-Pentahydroxycyclohexanone + NADH + H+ (R01183, EC 1.1.1.18). Catalysed by myo-inositol 2-dehydrogenase / D-chiro-inositol 1-dehydrogenase: J415_00360, J415_12765, J415_24250.
* 2,4,6/3,5-Pentahydroxycyclohexanone <=> 3D-3,5/4-Trihydroxycyclohexane-1,2-dione. 2,4,6/3,5-Pentahydroxycyclohexanone <=> 3D-3,5/4-Trihydroxycyclohexane-1,2-dione + H2O (R02782, EC 4.2.1.44). Catalysed by inosose dehydratase: J415_00350, J415_17255.
* 3D-3,5/4-Trihydroxycyclohexane-1,2-dione => 5-Deoxy-D-glucuronate. 3D-3,5/4-Trihydroxycyclohexane-1,2-dione + H2O <=> 5-Deoxy-D-glucuronate (R08603, EC 3.7.1.22). Catalysed by 3D-(3,5/4)-trihydroxycyclohexane-1,2-dione acylhydrolase (decyclizing): J415_00365.
* 5-Deoxy-D-glucuronate <=> 2-Deoxy-5-keto-D-gluconic acid (R08503, EC 5.3.1.30). Catalysed by 5-deoxy-glucuronate isomerase: J415_00380.
* 2-Deoxy-5-keto-D-gluconic acid => 2-Deoxy-5-keto-D-gluconic acid 6-phosphate. 2-Deoxy-5-keto-D-gluconic acid + ATP <=> 2-Deoxy-5-keto-D-gluconic acid 6-phosphate + ADP (R05661, EC 2.7.1.92). Catalysed by 5-dehydro-2-deoxygluconokinase: J415_00370.
* 3-Oxopropanoate => Acetyl-CoA. 3-Oxopropanoate + CoA + NAD+ <=> Acetyl-CoA + CO2 + NADH + H+ (R00705, EC 1.2.1.18, 1.2.1.27). Catalysed by malonate-semialdehyde dehydrogenase (acetylating) / methylmalonate-semialdehyde dehydrogenase: J415_00385, J415_00605.
* 3-Oxopropanoate => Acetyl-CoA. 3-Oxopropanoate + CoA + NADP+ <=> Acetyl-CoA + CO2 + NADPH + H+ (R00706, EC 1.2.1.18). Catalysed by malonate-semialdehyde dehydrogenase (acetylating) / methylmalonate-semialdehyde dehydrogenase: J415_00385, J415_00605.
* Glycerone phosphate => D-Glyceraldehyde 3-phosphate. D-Glyceraldehyde 3-phosphate <=> Glycerone phosphate (R01015, EC 5.3.1.1). Catalysed by triosephosphate isomerase (TIM): tpiA (J415_03715).
* myo-Inositol 4-phosphate => myo-Inositol. myo-Inositol 4-phosphate + H2O <=> myo-Inositol + Orthophosphate (R01186, EC 3.1.3.25). Catalysed by myo-inositol-1(or 4)-monophosphatase: J415_10100, J415_23500.
* Phytic acid => Inositol 1,2,3,5,6-pentakisphosphate. Phytic acid + H2O <=> Inositol 1,2,3,5,6-pentakisphosphate + Orthophosphate (R03372, EC 3.1.3.26). Catalysed by 4-phytase / acid phosphatase: J415_23510.
* 1D-chiro-Inositol <=> 1-Keto-D-chiro-inositol. 1D-chiro-Inositol + NAD+ <=> 1-Keto-D-chiro-inositol + NADH + H+ (R09951, EC 1.1.1.369). Catalysed by myo-inositol 2-dehydrogenase / D-chiro-inositol 1-dehydrogenase: J415_00360, J415_12765, J415_24250.
* 1-Keto-D-chiro-inositol <=> 2,4,6/3,5-Pentahydroxycyclohexanone (R09952, EC 5.3.99.11). Catalysed by 2-keto-myo-inositol isomerase: J415_00390.
